Organism: Mus musculus
Category: Metabolic
Propagated by homology from PW041872

## Reactions among these elements
1. Dihydroxyacetone phosphate + NADH => Glycerol 3-phosphate + NAD; catalyst: Glycerol-3-phosphate dehydrogenase [NAD(+)], cytoplasmic (Gpd1)
2. Isoheneicosanoyl-CoA + Glycerol 3-phosphate => Coenzyme A + LysoPA(i-21:0/0:0); catalyst: Glycerol-3-phosphate acyltransferase (Gpam)
3. LysoPA(i-21:0/0:0) + Nonadecanoyl-CoA => Coenzyme A + PA(i-21:0/19:0); catalyst: 1-Acyl-sn-glycerol-3-phosphate acyltransferase
4. PA(i-21:0/19:0) + Water => DG(i-21:0/19:0/0:0) + Phosphate; catalyst: Phosphatidate phosphatase
5. DG(i-21:0/19:0/0:0) + Isotetracosanoyl-CoA => TG(i-21:0/19:0/i-24:0) + Coenzyme A; catalyst: Diacylglycerol O-acyltransferase

## Proteins
Glycerol-3-phosphate dehydrogenase [NAD(+)], cytoplasmic (Gpd1, P13707)

## Metabolites
Coenzyme A; DG(i-21:0/19:0/0:0); Dihydroxyacetone phosphate; Glycerol 3-phosphate; Hydrogen Ion; Isoheneicosanoyl-CoA; Isotetracosanoyl-CoA; LysoPA(i-21:0/0:0); NAD; NADH; Nonadecanoyl-CoA; PA(i-21:0/19:0); Phosphate; TG(i-21:0/19:0/i-24:0); Water

## Description
A triglyceride (TG, triacylglycerol, TAG, or triacylglyceride) is an ester derived from glycerol and three fatty acids. Triglycerides are the main constituents of body fat in humans and other animals, as well as vegetable fat. They are also present in the blood to enable the bidirectional transference of adipose fat and blood glucose from the liver, and are a major component of human skin oils. (Wikipedia) De novo biosynthesis of triglycerides is also known as the phosphatidic acid pathway, and it is mainly associated with the liver and adipose tissue. All membrane-localized enzymes are coloured dark green in the image. First, dihydroxyacetone phosphate (or glycerone phosphate) from glycolysis is used by the cytosolic enzyme glycerol-3-phosphate dehydrogenase [NAD(+)] to synthesize sn-glycerol 3-phosphate. Second, the mitochondrial outer membrane enzyme glycerol-3-phosphate acyltransferase esterifies an acyl-group to the sn-1 position of sn-glycerol 3-phosphate to form 1-acyl-sn-glycerol 3-phosphate (lysophosphatidic acid or LPA). The next three steps are localized to the endoplasmic reticulum membrane. The enzyme 1-acyl-sn-glycerol-3-phosphate acyltransferase converts LPA into phosphatidic acid (1,2-diacyl-sn-glycerol 3-phosphate) by esterifying an acyl-group to the sn-2 position of the glycerol backbone. Next, magnesium-dependent phosphatidate phosphatase catalyzes the conversion of phosphatidic acid into diacylglycerol. Last, the enzyme diacylglycerol O-acyltransferase synthesizes triacylglycerol from diacylglycerol and a fatty acyl-CoA.

Pathway: De Novo Triacylglycerol Biosynthesis TG(i-21:0/19:0/i-24:0) (PW149903)